One subsystem of output_orthofinder_from_HS (PaulineGHG/aucomana), a genome-scale metabolic model of an organism or community that the file does not name: 3 reactions and 3 genes.

- aldehydo-D-arabinose 5-phosphate <-> D-ribulose 5-phosphate in the cytosol. arabinose 5-phosphate isomerase, encoded by EC042_3487.
- D-arabinofuranose 5-phosphate + phosphoenolpyruvate + H2O -> 3-deoxy-D-manno-octulosonate 8-phosphate + phosphate in the cytosol. 3-deoxy-8-phosphooctulonate synthase, encoded by EC042_1272.
- 3-deoxy-D-manno-octulosonate 8-phosphate + H2O -> 3-deoxy-α-D-manno-2-octulosonate + phosphate in the cytosol. 3-deoxy-manno-octulosonate-8-phosphatase, encoded by EC042_3488.

Genes: EC042_3487, EC042_3488, EC042_1272

Subsystem: CMP-8-amino-3,8-dideoxy-D-manno-octulosonate biosynthesis